Glycine, serine, alanine, and threonine metabolism in Prevotella bryantii C21a
Subsystem of AGORA2 Prevotella bryantii C21a, a genome-scale metabolic model of Prevotella bryantii C21a, version 2.01. It holds 11 reactions and 13 genes.
Reactions are grouped by the subsystem they have in other AGORA2 strains.

1. aspartate kinase, irreversible
   L-aspartate + ATP -> 4-Phospho-L-aspartate + ADP  (cytoplasm)
   Genes: g.208709.CDS.1821 or g.208709.CDS.571 or g.208709.CDS.1698

2. aspartate-semialdehyde dehydrogenase, EC 1.2.1.11
   L-Aspartate 4-semialdehyde + NADP+ + phosphate <-> 4-Phospho-L-aspartate + H+ + NADPH  (cytoplasm)
   Genes: g.208709.CDS.1501 or g.208709.CDS.1501

3. homoserine dehydrogenase (NADH), EC 1.1.1.3
   L-homoserine + NAD+ <-> L-Aspartate 4-semialdehyde + H+ + NADH  (cytoplasm)
   Genes: g.208709.CDS.571 or g.208709.CDS.571

4. homoserine dehydrogenase (NADPH), EC 1.1.1.3
   L-homoserine + NADP+ <-> L-Aspartate 4-semialdehyde + H+ + NADPH  (cytoplasm)
   Genes: g.208709.CDS.571 or g.208709.CDS.571

5. 3-Phospho-D-glycerateNAD+ 2-oxidoreductase, EC 1.1.1.95
   3-Phospho-D-glycerate + NAD+ <-> 3-phosphonatooxypyruvate(3-) + H+ + NADH  (cytoplasm)
   Genes: g.208709.CDS.2541 or g.208709.CDS.1668

6. Phosphoserine Transaminase, EC 2.6.1.52
   3-phosphonatooxypyruvate(3-) + L-glutamate -> 2-Oxoglutarate + O-Phospho-L-serine  (cytoplasm)
   Genes: g.208709.CDS.2019

7. Phosphoserine Phosphatase (L-Serine), EC 3.1.3.3
   H2O + O-Phospho-L-serine -> phosphate + L-serine  (cytoplasm)
   Genes: g.208709.CDS.2445 or g.208709.CDS.1385

8. Glycine Hydroxymethyltransferase, Reversible, EC 2.1.2.1
   L-serine + 5,6,7,8-Tetrahydrofolate <-> Glycine + H2O + 5,10-Methylenetetrahydrofolate  (cytoplasm)
   Genes: g.208709.CDS.778

9. Threonine Synthase, EC 4.2.3.1
   H2O + O-phosphonato-L-homoserine(2-) -> phosphate + L-threonine  (cytoplasm)
   Genes: g.208709.CDS.459

10. Threonine aldolase
   L-threonine -> Acetaldehyde + Glycine  (cytoplasm)
   Genes: g.208709.CDS.1517

11. L-Threonine Deaminase, EC 4.3.1.19
   L-threonine -> 2-Oxobutanoate + Ammonium  (cytoplasm)
   Genes: g.208709.CDS.1254

Genes: g.208709.CDS.1501, g.208709.CDS.1821, g.208709.CDS.571, g.208709.CDS.1698, g.208709.CDS.778, g.208709.CDS.2541, g.208709.CDS.1668, g.208709.CDS.2019, g.208709.CDS.2445, g.208709.CDS.1385, g.208709.CDS.1517, g.208709.CDS.1254, g.208709.CDS.459